beta-Alanine metabolism in Listeria grayi DSM 20601
Subsystem of Listeria grayi DSM 20601 (opencobra/cobratoolbox), a genome-scale metabolic model of Listeria grayi DSM 20601. It holds 3 reactions and 2 genes.

- 4-Aminobutanal + H2O + NAD+ -> 4-Aminobutanoate + 2 H+ + NADH in the cytosol. Aminobutyraldehyde Dehydrogenase (EC 1.2.1.-, 1.2.1.19, 1.2.1.3), encoded by 525367.9.peg.1227.
- 4-Aminobutanal + H2O + NADP+ <-> 4-Aminobutanoate + 2 H+ + NADPH in the cytosol. 4-Aminobutyraldehyde:nad[c]+ oxidoreductase, encoded by 525367.9.peg.1227.
- L-aspartate(1-) + H+ -> beta-alanine + CO2 in the cytosol. Aspartate 1-Decarboxylase (EC 4.1.1.11, 4.1.1.15), encoded by 525367.9.peg.1741.